One subsystem of KBase model GCF_000025405.2, a genome-scale metabolic model of Pantoea ananatis LMG 20103: 6 reactions and 14 genes.
The model file names no subsystems; reactions are grouped by the subsystem or pathway that their identifiers have in BiGG, VMH, KEGG or MetaCyc, so a group may be only a fragment of its pathway.

1. gamma-L-Glutamyl-L-cysteine:glycine ligase (ADP-forming), EC 6.3.2.3
   ATP + Glycine + gamma-Glutamylcysteine -> ADP + Phosphate + GSH + H+  (cytosol)
   Genes: PANA_RS16310
   KEGG R00497

2. Glutathione:hydrogen-peroxide oxidoreductase, EC 1.11.1.9
   H2O2 + 2 GSH -> 2 H2O + Oxidized glutathione  (cytosol)
   Genes: PANA_RS08680
   KEGG R00274

3. glutathione:NADP+ oxidoreductase, EC 1.6.4.2, 1.8.1.7
   NADP + 2 GSH <-> NADPH + H+ + Oxidized glutathione  (cytosol)
   Genes: PANA_RS03840 and PANA_RS19150
   KEGG R00115

4. glutathione gamma-glutamylaminopeptidase, EC 2.3.2.2, 3.4.19.13
   H2O + GSH <-> L-Glutamate + Cys-Gly  (cytosol)
   Genes: PANA_RS18830 and PANA_RS04430
   KEGG R00494

5. L-Glutamate:L-cysteine gamma-ligase (ADP-forming), EC 6.3.2.2
   ATP + L-Glutamate + L-Cysteine -> ADP + Phosphate + H+ + gamma-Glutamylcysteine  (cytosol)
   Genes: PANA_RS15355
   KEGG R00894

6. L-cysteinylglycine dipeptidase, EC 3.4.11.1, 3.4.11.2, 3.4.11.23
   H2O + Cys-Gly <-> Glycine + L-Cysteine  (cytosol)
   Genes: (PANA_RS04070 and PANA_RS21480) or PANA_RS02585 or PANA_RS07020 or PANA_RS04580 or PANA_RS06630 or PANA_RS14560 or PANA_RS06630
   KEGG R00899

Subsystem: Glutathione metabolism